One subsystem of Path2Models BMID000000141840, a genome-scale metabolic model of Thermofilum pendens (strain Hrk 5): 1 reaction and 1 gene.
The model assigns no subsystems; reactions are grouped by the KEGG pathway of their KEGG reaction, so a group may be only a fragment of its pathway. Arrows are two-way because the pipeline did not curate directions.

1. R06891, EC 1.1.1.-
   H(+) + NADH(2-) + 4'-hydroxyacetophenone <-> 4-(1-hydroxyethyl)phenol + NAD(+)  (intracellular)
   Genes: iolM [Tpen_0821]
   KEGG R06891

Subsystem: Bisphenol degradation